A KEGG organism pathway
Organism: Burkholderia pseudomallei K96243 (Prokaryotes > Bacteria > Betaproteobacteria > Burkholderia)
The steps and any description are KEGG's general ones. This genome's genes are matched to them by orthology.

Reactions
* trans,trans-Farnesyl diphosphate => Presqualene diphosphate. 2 trans,trans-Farnesyl diphosphate <=> Diphosphate + Presqualene diphosphate (R00702, EC 2.5.1.21). Catalysed by farnesyl-diphosphate farnesyltransferase: BPSS0232.
* Presqualene diphosphate => Squalene. Presqualene diphosphate + NADPH + H+ <=> Diphosphate + Squalene + NADP+ (R02872, EC 2.5.1.21). Catalysed by farnesyl-diphosphate farnesyltransferase: BPSS0232.

This pathway is Steroid biosynthesis - Burkholderia pseudomallei K96243.
KEGG pathway bps00100
Class: Metabolism > Lipid metabolism
